Tryptophan metabolism in Oligella ureolytica DSM 18253
Subsystem of 1122619.3 (emmamglass/ProbioticsAndWomensHealth), a genome-scale metabolic model of Oligella ureolytica DSM 18253. It holds 4 reactions and 7 genes.
The model file names no subsystems; reactions are grouped by the subsystem or pathway that their identifiers have in BiGG, VMH, KEGG or MetaCyc, so a group may be only a fragment of its pathway.
Gene identifiers with a prefix, such as our:CEQ07_10905, appear to be sequence matches in KEGG and can belong to other species.

reaction | equation | compartment | EC | gene rule | PMID
Hydorogen-peroxide:hydrogen-peroxide oxidoreductase | 2 3-Hydroxyanthranilate + 4 O2 -> 2 O2- + Cinnavalininate + 2 H2O2 + 2 H+ | cytosol | 1.11.1.21, 1.11.1.6 | our:CEQ07_10905 | -
Indole Acetamide Hydrolase | Indole-3-acetamide + H2O -> Indoleacetate + NH3 | cytosol | 3.5.1.4 | lagg:B0E33_10030 or vei:Veis_0353 or mvq:MYVA_1393 | -
2-Aminomuconate Aminohydrolase | o-Aminomuconate + H2O -> 4-Oxalocrotonate + NH3 | cytosol | 3.5.99.5 | sufl:FIL70_14010 or sur:STAUR_2724 | -
2-Oxoadipate Dehydrogenase Complex | NAD + CoA + 2-Oxoadipate <-> NADH + CO2 + Glutaryl-CoA | cytosol | 1.2.4.2, 1.8.1.4, 2.3.1.61 | our:CEQ07_02755 | -

Genes: our:CEQ07_10905, lagg:B0E33_10030, vei:Veis_0353, mvq:MYVA_1393, sufl:FIL70_14010, sur:STAUR_2724, our:CEQ07_02755